Transport [c, ce] in Saccharomyces cerevisiae S288C
Subsystem of The Consensus Genome-Scale Metabolic Model of Yeast (hongzhonglu/digital_cell_course), a genome-scale metabolic model of Saccharomyces cerevisiae S288C. It holds 30 reactions and 5 genes.

- (1->3)-beta-D-glucan [cell envelope] ⇌ (1->3)-beta-D-glucan [cytoplasm]. (1->3)-beta-D-glucan transport, no gene assigned.
- choline [cell envelope] ⇌ choline [cytoplasm]. choline transport, encoded by HNM1 or PNS1. MetaNetX MNXR96693.
- ATP [cytoplasm] ⇌ ATP [cell envelope]. ATP transport, cytoplasm-cell envelope, no gene assigned. MetaNetX MNXR96140.
- ADP [cytoplasm] ⇌ ADP [cell envelope]. ADP transport, cytoplasm-cell envelope, no gene assigned. MetaNetX MNXR95484.
- H+ [cytoplasm] ⇌ H+ [cell envelope]. H+ transport, cytoplasm-cell envelope, no gene assigned. MetaNetX MNXR100765.
- H2O [cytoplasm] ⇌ H2O [cell envelope]. H2O transport, cytoplasm-cell envelope, encoded by AQY2 or YLL053C or AQY1. MetaNetX MNXR98641.
- palmitate [cell envelope] ⇌ palmitate [cytoplasm]. palmitate transport, cell envelope-cytoplasm, no gene assigned. MetaNetX MNXR99101.
- palmitoleate [cell envelope] ⇌ palmitoleate [cytoplasm]. palmitoleate transport, cell envelope-cytoplasm, no gene assigned.
- stearate [cell envelope] ⇌ stearate [cytoplasm]. stearate transport, cell envelope-cytoplasm, no gene assigned. MetaNetX MNXR99109.
- oleate [cell envelope] ⇌ oleate [cytoplasm]. oleate transport, cell envelope-cytoplasm, no gene assigned. MetaNetX MNXR99110.
- icosanoyl-CoA [cell envelope] ⇌ icosanoyl-CoA [cytoplasm]. icosanoyl-CoA transport, cell envelope-cytoplasm, no gene assigned.
- docosanoyl-CoA [cell envelope] ⇌ docosanoyl-CoA [cytoplasm]. docosanoyl-CoA transport, cell envelope-cytoplasm, no gene assigned.
- tetracosanoyl-CoA [cell envelope] ⇌ tetracosanoyl-CoA [cytoplasm]. tetracosanoyl-CoA transport, cell envelope-cytoplasm, no gene assigned. MetaNetX MNXR137463.
- hexacosanoyl-CoA [cell envelope] ⇌ hexacosanoyl-CoA [cytoplasm]. hexacosanoyl-CoA transport, cell envelope-cytoplasm, no gene assigned. MetaNetX MNXR124347.
- 1-phosphatidyl-1D-myo-inositol 4,5-bisphosphate (1-16:0, 2-16:1) [cell envelope] ⇌ 1-phosphatidyl-1D-myo-inositol 4,5-bisphosphate (1-16:0, 2-16:1) [cytoplasm]. 1-phosphatidyl-1D-myo-inositol 4,5-bisphosphate (1-16:0, 2-16:1) transport, cell envelope-cytoplasm, no gene assigned.
- 1-phosphatidyl-1D-myo-inositol 4,5-bisphosphate (1-16:1, 2-16:1) [cell envelope] ⇌ 1-phosphatidyl-1D-myo-inositol 4,5-bisphosphate (1-16:1, 2-16:1) [cytoplasm]. 1-phosphatidyl-1D-myo-inositol 4,5-bisphosphate (1-16:1, 2-16:1) transport, cell envelope-cytoplasm, no gene assigned.
- 1-phosphatidyl-1D-myo-inositol 4,5-bisphosphate (1-18:0, 2-16:1) [cell envelope] ⇌ 1-phosphatidyl-1D-myo-inositol 4,5-bisphosphate (1-18:0, 2-16:1) [cytoplasm]. 1-phosphatidyl-1D-myo-inositol 4,5-bisphosphate (1-18:0, 2-16:1) transport, cell envelope-cytoplasm, no gene assigned.
- 1-phosphatidyl-1D-myo-inositol 4,5-bisphosphate (1-18:1, 2-16:1) [cell envelope] ⇌ 1-phosphatidyl-1D-myo-inositol 4,5-bisphosphate (1-18:1, 2-16:1) [cytoplasm]. 1-phosphatidyl-1D-myo-inositol 4,5-bisphosphate (1-18:1, 2-16:1) transport, cell envelope-cytoplasm, no gene assigned.
- 1-phosphatidyl-1D-myo-inositol 4,5-bisphosphate (1-16:0, 2-18:1) [cell envelope] ⇌ 1-phosphatidyl-1D-myo-inositol 4,5-bisphosphate (1-16:0, 2-18:1) [cytoplasm]. 1-phosphatidyl-1D-myo-inositol 4,5-bisphosphate (1-16:0, 2-18:1) transport, cell envelope-cytoplasm, no gene assigned.
- 1-phosphatidyl-1D-myo-inositol 4,5-bisphosphate (1-16:1, 2-18:1) [cell envelope] ⇌ 1-phosphatidyl-1D-myo-inositol 4,5-bisphosphate (1-16:1, 2-18:1) [cytoplasm]. 1-phosphatidyl-1D-myo-inositol 4,5-bisphosphate (1-16:1, 2-18:1) transport, cell envelope-cytoplasm, no gene assigned.
- 1-phosphatidyl-1D-myo-inositol 4,5-bisphosphate (1-18:0, 2-18:1) [cell envelope] ⇌ 1-phosphatidyl-1D-myo-inositol 4,5-bisphosphate (1-18:0, 2-18:1) [cytoplasm]. 1-phosphatidyl-1D-myo-inositol 4,5-bisphosphate (1-18:0, 2-18:1) transport, cell envelope-cytoplasm, no gene assigned.
- 1-phosphatidyl-1D-myo-inositol 4,5-bisphosphate (1-18:1, 2-18:1) [cell envelope] ⇌ 1-phosphatidyl-1D-myo-inositol 4,5-bisphosphate (1-18:1, 2-18:1) [cytoplasm]. 1-phosphatidyl-1D-myo-inositol 4,5-bisphosphate (1-18:1, 2-18:1) transport, cell envelope-cytoplasm, no gene assigned.
- 1-phosphatidyl-1D-myo-inositol 4-phosphate (1-16:0, 2-16:1) [cell envelope] ⇌ 1-phosphatidyl-1D-myo-inositol 4-phosphate (1-16:0, 2-16:1) [cytoplasm]. 1-phosphatidyl-1D-myo-inositol 4-phosphate (1-16:0, 2-16:1) transport, cell envelope-cytoplasm, no gene assigned.
- 1-phosphatidyl-1D-myo-inositol 4-phosphate (1-16:1, 2-16:1) [cell envelope] ⇌ 1-phosphatidyl-1D-myo-inositol 4-phosphate (1-16:1, 2-16:1) [cytoplasm]. 1-phosphatidyl-1D-myo-inositol 4-phosphate (1-16:1, 2-16:1) transport, cell envelope-cytoplasm, no gene assigned.
- 1-phosphatidyl-1D-myo-inositol 4-phosphate (1-18:0, 2-16:1) [cell envelope] ⇌ 1-phosphatidyl-1D-myo-inositol 4-phosphate (1-18:0, 2-16:1) [cytoplasm]. 1-phosphatidyl-1D-myo-inositol 4-phosphate (1-18:0, 2-16:1) transport, cell envelope-cytoplasm, no gene assigned.
- 1-phosphatidyl-1D-myo-inositol 4-phosphate (1-18:1, 2-16:1) [cell envelope] ⇌ 1-phosphatidyl-1D-myo-inositol 4-phosphate (1-18:1, 2-16:1) [cytoplasm]. 1-phosphatidyl-1D-myo-inositol 4-phosphate (1-18:1, 2-16:1) transport, cell envelope-cytoplasm, no gene assigned.
- 1-phosphatidyl-1D-myo-inositol 4-phosphate (1-16:0, 2-18:1) [cell envelope] ⇌ 1-phosphatidyl-1D-myo-inositol 4-phosphate (1-16:0, 2-18:1) [cytoplasm]. 1-phosphatidyl-1D-myo-inositol 4-phosphate (1-16:0, 2-18:1) transport, cell envelope-cytoplasm, no gene assigned.
- 1-phosphatidyl-1D-myo-inositol 4-phosphate (1-16:1, 2-18:1) [cell envelope] ⇌ 1-phosphatidyl-1D-myo-inositol 4-phosphate (1-16:1, 2-18:1) [cytoplasm]. 1-phosphatidyl-1D-myo-inositol 4-phosphate (1-16:1, 2-18:1) transport, cell envelope-cytoplasm, no gene assigned.
- 1-phosphatidyl-1D-myo-inositol 4-phosphate (1-18:0, 2-18:1) [cell envelope] ⇌ 1-phosphatidyl-1D-myo-inositol 4-phosphate (1-18:0, 2-18:1) [cytoplasm]. 1-phosphatidyl-1D-myo-inositol 4-phosphate (1-18:0, 2-18:1) transport, cell envelope-cytoplasm, no gene assigned.
- 1-phosphatidyl-1D-myo-inositol 4-phosphate (1-18:1, 2-18:1) [cell envelope] ⇌ 1-phosphatidyl-1D-myo-inositol 4-phosphate (1-18:1, 2-18:1) [cytoplasm]. 1-phosphatidyl-1D-myo-inositol 4-phosphate (1-18:1, 2-18:1) transport, cell envelope-cytoplasm, no gene assigned.